# Cardiolipin Biosynthesis CL(i-13:0/i-13:0/i-18:0/i-20:0) (SMP0057436, PW058357)

Organism: Homo sapiens
Category: Disease

## Description
Cardiolipin (CL) is an important component of the inner mitochondrial membrane where it constitutes about 20% of the total lipid composition. It is essential for the optimal function of numerous enzymes that are involved in mitochondrial energy metabolism. (Wikipedia) Cardiolipin biosynthesis occurs mainly in the mitochondria, but there also exists an alternative synthesis route for CDP-diacylglycerol that takes place in the endoplasmic reticulum. This second route may supplement this pathway. All membrane-localized enzymes are coloured dark green in the image. First, dihydroxyacetone phosphate (or glycerone phosphate) from glycolysis is used by the cytosolic enzyme glycerol-3-phosphate dehydrogenase [NAD(+)] to synthesize sn-glycerol 3-phosphate. Second, the mitochondrial outer membrane enzyme glycerol-3-phosphate acyltransferase esterifies an acyl-group to the sn-1 position of sn-glycerol 3-phosphate to form 1-acyl-sn-glycerol 3-phosphate (lysophosphatidic acid or LPA). Third, the enzyme 1-acyl-sn-glycerol-3-phosphate acyltransferase converts LPA into phosphatidic acid (PA or 1,2-diacyl-sn-glycerol 3-phosphate) by esterifying an acyl-group to the sn-2 position of the glycerol backbone. PA is then transferred to the inner mitochondrial membrane to continue cardiolipin synthesis. Fourth, magnesium-dependent phosphatidate cytidylyltransferase catalyzes the conversion of PA into CDP-diacylglycerol. Fifth, CDP-diacylglycerol--glycerol-3-phosphate 3-phosphatidyltransferase synthesizes phosphatidylglycerophosphate (PGP). Sixth, phosphatidylglycerophosphatase and protein-tyrosine phosphatase dephosphorylates PGP to form phosphatidylglycerol (PG). Last, cardiolipin synthase catalyzes the synthesis of cardiolipin by transferring a phosphatidyl group from a second CDP-diacylglycerol to PG. It requires a divalent metal cation cofactor. Newly synthesized cardiolipins undergo remodeling, a process carried out by the enzyme tafazzin. A mutated tafazzin gene disrupts this post-synthetic remodeling and causes Barth syndrome (BTHS), an X-linked human disease (PMID: 16973164). BTHS patients seem to lack acyl specificity and consequently, many potential cardiolipin species can exist (PMID: 16226238).

## Steps
1. NADH + Dihydroxyacetone phosphate + Hydrogen Ion => NAD + Glycerol 3-phosphate; catalysed by Glycerol-3-phosphate dehydrogenase [NAD(+)], cytoplasmic (GPD1)
2. Isotridecanoyl-CoA + Glycerol 3-phosphate => Coenzyme A + LPA(i-13:0/0:0); catalysed by Glycerol-3-phosphate acyltransferase 1, mitochondrial (GPAM)
3. LPA(i-13:0/0:0) + Isotridecanoyl-CoA => Coenzyme A + PA(i-13:0/i-13:0); catalysed by 1-acyl-sn-glycerol-3-phosphate acyltransferase epsilon (AGPAT5)
4. Cytidine triphosphate + PA(i-13:0/i-13:0) => CDP-DG(i-13:0/i-13:0) + Pyrophosphate; catalysed by Phosphatidate cytidylyltransferase 2 (CDS2); EC 2.7.7.41
5. CDP-DG(i-13:0/i-13:0) + Glycerol 3-phosphate => Cytidine monophosphate + PGP(i-13:0/i-13:0); catalysed by CDP-diacylglycerol--glycerol-3-phosphate 3-phosphatidyltransferase, mitochondrial (PGS1); EC 2.7.8.5
6. Water + PGP(i-13:0/i-13:0) => Phosphate + PG(i-13:0/i-13:0); catalysed by Phosphatidylglycerophosphatase and protein-tyrosine phosphatase 1 (PTPMT1)
7. CDP-DG(i-18:0/i-20:0) + PG(i-13:0/i-13:0) => Cytidine monophosphate + CL(i-13:0/i-13:0/i-18:0/i-20:0); catalysed by Cardiolipin synthase (CRLS1)

## Linked pathways
Glycolysis via Dihydroxyacetone phosphate

## Proteins
Phosphatidate cytidylyltransferase 2 (CDS2, O95674); Cardiolipin synthase (CRLS1, Q9UJA2); CDP-diacylglycerol--glycerol-3-phosphate 3-phosphatidyltransferase, mitochondrial (PGS1, Q32NB8); Glycerol-3-phosphate acyltransferase 1, mitochondrial (GPAM, Q9HCL2); Glycerol-3-phosphate dehydrogenase [NAD(+)], cytoplasmic (GPD1, P21695); Phosphatidylglycerophosphatase and protein-tyrosine phosphatase 1 (PTPMT1, Q8WUK0); 1-acyl-sn-glycerol-3-phosphate acyltransferase epsilon (AGPAT5, Q9NUQ2)

## Metabolites
CDP-DG(i-13:0/i-13:0); CDP-DG(i-18:0/i-20:0); CL(i-13:0/i-13:0/i-18:0/i-20:0); Coenzyme A; Cytidine monophosphate; Cytidine triphosphate; Dihydroxyacetone phosphate; Glycerol 3-phosphate; Hydrogen Ion; Isotridecanoyl-CoA; LPA(i-13:0/0:0); NAD; NADH; PA(i-13:0/i-13:0); PG(i-13:0/i-13:0); PGP(i-13:0/i-13:0); Phosphate; Pyrophosphate; Water

## References
PMID 16678169, PMID 21173190, PMID 22409430, PMID 18238778, PMID 16460752, PMID 24549054, PMID 7772607, PMID 14702039, PMID 17974005